formaldehyde assimilation II (assimilatory RuMP Cycle) in Thalassiosira pseudonana
Subsystem of 16bestgem Thalassiosira pseudonana, a genome-scale metabolic model of Thalassiosira pseudonana. It holds 7 reactions and 31 genes.

1. transketolase
   D-sedoheptulose 7-phosphate + D-glyceraldehyde 3-phosphate <-> D-ribose 5-phosphate + D-xylulose 5-phosphate  (cytosol)
   Genes: (THAPSDRAFT_26678) or (THAPS_270312) or (THAPSDRAFT_21175) or (THAPSDRAFT_41005 and THAPSDRAFT_16169 and THAPSDRAFT_32983 and THAPSDRAFT_16241)

2. ribose-5-phosphate isomerase
   D-ribose 5-phosphate <-> D-ribulose 5-phosphate  (cytosol)
   Genes: (THAPSDRAFT_26046) or (THAPSDRAFT_32252 and THAPSDRAFT_270308) or (THAPSDRAFT_2946)

3. ribulose-phosphate 3-epimerase, phosphoribulose epimerase, erythrose-4-phosphate isomerase, phosphoketopentose 3-epimerase, xylulose phosphate 3-epimerase, phosphoketopentose epimerase, ribulose 5-phosphate 3-epimerase, D-ribulose phosphate-3-epimerase, D-ribulose 5-phosphate epimerase, D-ribulose-5-P 3-epimerase, D-xylulose-5-phosphate 3-epimerase, pentose-5-phosphate 3-epimerase
   D-ribulose 5-phosphate <-> D-xylulose 5-phosphate  (cytosol)
   Genes: (THAPSDRAFT_270306 and THAPS_6803) or (THAPSDRAFT_269446)

4. transketolase
   D-erythrose 4-phosphate + D-xylulose 5-phosphate <-> β-D-fructofuranose 6-phosphate + D-glyceraldehyde 3-phosphate  (cytosol)
   Genes: (THAPSDRAFT_21175) or (THAPS_270312) or (THAPSDRAFT_26678) or (THAPSDRAFT_41005 and THAPSDRAFT_16169 and THAPSDRAFT_32983 and THAPSDRAFT_16241)

5. phosphofructokinase
   ATP + β-D-fructofuranose 6-phosphate -> H+ + ADP + β-D-fructofuranose 1,6-bisphosphate  (cytosol)
   Genes: (THAPSDRAFT_31232) or (THAPSDRAFT_20804 and THAPSDRAFT_6605) or (THAPSDRAFT_22213)

6. fructose-bisphosphate aldolase
   β-D-fructofuranose 1,6-bisphosphate <-> D-glyceraldehyde 3-phosphate + glycerone phosphate  (cytosol)
   Genes: (THAPSDRAFT_19099) or (THAPSDRAFT_270396) or (THAPSDRAFT_9617) or (THAPSDRAFT_270288) or (THAPSDRAFT_22768) or (THAPSDRAFT_270396 and THAPSDRAFT_270288 and THAPSDRAFT_21748) or (THAPSDRAFT_10142) or (THAPSDRAFT_11761) or (THAPSDRAFT_21748) or (THAPSDRAFT_32736)

7. transaldolase
   D-glyceraldehyde 3-phosphate + D-sedoheptulose 7-phosphate <-> D-erythrose 4-phosphate + β-D-fructofuranose 6-phosphate  (cytosol)
   Genes: (THAPSDRAFT_270309 and THAPSDRAFT_11661) or (THAPSDRAFT_27187) or (THAPSDRAFT_270309 and THAPSDRAFT_11661 and THAPSDRAFT_27187) or (THAPSDRAFT_4331)

Genes: THAPSDRAFT_26678, THAPS_270312, THAPSDRAFT_21175, THAPSDRAFT_41005, THAPSDRAFT_16169, THAPSDRAFT_32983, THAPSDRAFT_16241, THAPSDRAFT_31232, THAPSDRAFT_20804, THAPSDRAFT_6605, THAPSDRAFT_22213, THAPSDRAFT_19099, THAPSDRAFT_270396, THAPSDRAFT_9617, THAPSDRAFT_270288, THAPSDRAFT_22768, THAPSDRAFT_21748, THAPSDRAFT_10142, THAPSDRAFT_11761, THAPSDRAFT_32736, THAPSDRAFT_26046, THAPSDRAFT_32252, THAPSDRAFT_270308, THAPSDRAFT_2946, THAPSDRAFT_270306, THAPS_6803, THAPSDRAFT_269446, THAPSDRAFT_270309, THAPSDRAFT_11661, THAPSDRAFT_27187, THAPSDRAFT_4331